One subsystem of EMBL GEMs Holdemanella biformis DSM 3989, a genome-scale metabolic model of Holdemanella biformis DSM 3989: 5 reactions and 7 genes.
The model file names no subsystems; reactions are grouped by the subsystem or pathway that their identifiers have in BiGG, VMH, KEGG or MetaCyc, so a group may be only a fragment of its pathway.

- L-Glutamine + H2O => L-Glutamate + Ammonium in the periplasm. Glutaminase (EC 6.3.5.5), encoded by EUBIFOR_RS08470 [WP_003865608_1].
- ATP + L-Glutamate + Ammonium => ADP + L-Glutamine + H+ + Phosphate in the cytosol. Glutamine synthetase (EC 6.3.1.2), encoded by EUBIFOR_RS06355 [WP_003865151_1] or EUBIFOR_RS06360 [WP_003865152_1].
- L-Glutamine + H2O => L-Glutamate + Ammonium in the cytosol. Glutaminase (EC 6.3.5.5), encoded by EUBIFOR_RS08470 [WP_003865608_1].
- L-Glutamate + H2O + NADP+ <=> 2-Oxoglutarate + H+ + NADPH + Ammonium in the cytosol. Glutamate dehydrogenase (NADP) (EC 1.4.1.4), encoded by gdhA [WP_040465973_1].
- 2-Oxoglutarate + L-Glutamine + H+ + NADPH => 2 L-Glutamate + NADP+ in the cytosol. Glutamate synthase (NADPH) (EC 1.4.1.13), encoded by (bilR [WP_003864344_1] and gltB [WP_003865154_1]) or (gltB [WP_003865154_1] and EUBIFOR_RS06375 [WP_003865155_1]).

Genes: EUBIFOR_RS06355, EUBIFOR_RS06360, gdhA, EUBIFOR_RS08470, bilR, gltB, EUBIFOR_RS06375

Subsystem: Glutamate metabolism